# Cardiolipin Biosynthesis CL(i-14:0/i-20:0/i-24:0/25:0) (SMP0528729)

Organism: Mus musculus
Category: Metabolite Pathway / Metabolic

## Summary
Cardiolipin (CL) is an important component of the inner mitochondrial membrane where it constitutes about 20% of the total lipid composition. It is essential for the optimal function of numerous enzymes that are involved in mitochondrial energy metabolism (Wikipedia). Cardiolipin biosynthesis occurs mainly in the mitochondria, but there also exists an alternative synthesis route for CDP-diacylglycerol that takes place in the endoplasmic reticulum. This second route may supplement this pathway. All membrane-localized enzymes are coloured dark green in the image. First, dihydroxyacetone phosphate (or glycerone phosphate) from glycolysis is used by the cytosolic enzyme glycerol-3-phosphate dehydrogenase [NAD(+)] to synthesize sn-glycerol 3-phosphate. Second, the mitochondrial outer membrane enzyme glycerol-3-phosphate acyltransferase esterifies an acyl-group to the sn-1 position of sn-glycerol 3-phosphate to form 1-acyl-sn-glycerol 3-phosphate (lysophosphatidic acid or LPA). Third, the enzyme 1-acyl-sn-glycerol-3-phosphate acyltransferase converts LPA into phosphatidic acid (PA or 1,2-diacyl-sn-glycerol 3-phosphate) by esterifying an acyl-group to the sn-2 position of the glycerol backbone. PA is then transferred to the inner mitochondrial membrane to continue cardiolipin synthesis. Fourth, magnesium-dependent phosphatidate cytidylyltransferase catalyzes the conversion of PA into CDP-diacylglycerol. Fifth, CDP-diacylglycerol--glycerol-3-phosphate 3-phosphatidyltransferase synthesizes phosphatidylglycerophosphate (PGP). Sixth, phosphatidylglycerophosphatase and protein-tyrosine phosphatase dephosphorylates PGP to form phosphatidylglycerol (PG). Last, cardiolipin synthase catalyzes the synthesis of cardiolipin by transferring a phosphatidyl group from a second CDP-diacylglycerol to PG. It requires a divalent metal cation cofactor.

## References
PMID 3027100, PMID 3755721, PMID 3015943, PMID 1721057, PMID 16682971, PMID 16141072